A KEGG organism pathway
Organism: Leuconostoc garlicum (Prokaryotes > Bacteria > Bacilli > Leuconostoc) (part 3 of 4)
Genes are placed on KEGG's reference pathway by orthology. The organism may not use every step.

Further reactions:
  (S)-3-Methyl-2-oxopentanoic acid <=> L-Isoleucine. L-Isoleucine + 2-Oxoglutarate <=> (S)-3-Methyl-2-oxopentanoic acid + L-Glutamate (R02199, EC 2.6.1.42). Catalysed by branched-chain amino acid aminotransferase: A9176_07515.
  L-2-Aminoadipate <=> 2-Oxoadipate. L-2-Aminoadipate + 2-Oxoglutarate <=> 2-Oxoadipate + L-Glutamate (R01939, EC 2.6.1.39). Catalysed by 2-aminoadipate transaminase: A9176_06445.
  3-(Imidazol-4-yl)-2-oxopropyl phosphate <=> L-Histidinol phosphate. L-Histidinol phosphate + 2-Oxoglutarate <=> 3-(Imidazol-4-yl)-2-oxopropyl phosphate + L-Glutamate (R03243, EC 2.6.1.9). Catalysed by histidinol-phosphate aminotransferase: A9176_00360.
  L-Histidinol phosphate <=> L-Histidinol. L-Histidinol phosphate + H2O <=> L-Histidinol + Orthophosphate (R03013, EC 3.1.3.15). Catalysed by histidinol-phosphatase (PHP family): A9176_01780.
  L-Glutamate <=> L-Glutamyl-tRNA(Glu). tRNA(Glu) + L-Glutamate + ATP <=> L-Glutamyl-tRNA(Glu) + Diphosphate + AMP (R05578, EC 6.1.1.24). Catalysed by nondiscriminating glutamyl-tRNA synthetase: A9176_01870.
  2-Phosphoglycolate <=> Glycolate. 2-Phosphoglycolate + H2O <=> Glycolate + Orthophosphate (R01334, EC 3.1.3.18). Catalysed by phosphoglycolate phosphatase: A9176_01775.
  Glyoxylate + L-Glutamate <=> 2-Oxoglutarate + Glycine. Glycine + 2-Oxoglutarate <=> Glyoxylate + L-Glutamate (R00372, EC 2.6.1.-). Catalysed by 2-aminoadipate transaminase: A9176_06445.
  Glyoxylate <=> Glycine. L-Alanine + Glyoxylate <=> Pyruvate + Glycine (R00369, EC 2.6.1.-). Catalysed by 2-aminoadipate transaminase: A9176_06445.
  Glycine <=> Ammonia. Glycine + Tetrahydrofolate + NAD+ <=> 5,10-Methylenetetrahydrofolate + Ammonia + CO2 + NADH + H+ (R01221, EC 1.4.1.27). Catalysed by dihydrolipoyl dehydrogenase: A9176_04550.
  4-Amino-5-hydroxymethyl-2-methylpyrimidine diphosphate + 2-(2-Carboxy-4-methylthiazol-5-yl)ethyl phosphate <=> Thiamin monophosphate. 4-Amino-5-hydroxymethyl-2-methylpyrimidine diphosphate + 2-(2-Carboxy-4-methylthiazol-5-yl)ethyl phosphate <=> Thiamin monophosphate + Diphosphate + CO2 (R10712, EC 2.5.1.3). Catalysed by thiamine-phosphate pyrophosphorylase: A9176_01210.
  2-Methoxy-6-all-trans-polyprenyl-1,4-benzoquinol <=> 5-Methoxy-2-methyl-3-(all-trans-polyprenyl)benzene-1,4-diol. S-Adenosyl-L-methionine + 2-Methoxy-6-all-trans-polyprenyl-1,4-benzoquinol <=> S-Adenosyl-L-homocysteine + 5-Methoxy-2-methyl-3-(all-trans-polyprenyl)benzene-1,4-diol (R09737, EC 2.1.1.201). Catalysed by demethylmenaquinone methyltransferase / 2-methoxy-6-polyprenyl-1,4-benzoquinol methylase: A9176_02800.
  D-Xylulose <=> D-Xylulose 5-phosphate. ATP + D-Xylulose <=> ADP + D-Xylulose 5-phosphate (R01639, EC 2.7.1.17). Catalysed by xylulokinase: A9176_02245.
  Nicotinate D-ribonucleotide <=> Deamino-NAD+. ATP + Nicotinate D-ribonucleotide <=> Diphosphate + Deamino-NAD+ (R03005, EC 2.7.7.1, 2.7.7.18). Catalysed by nicotinate-nucleotide adenylyltransferase: A9176_00675; HTH-type transcriptional regulator, transcriptional repressor of NAD biosynthesis genes: A9176_04935.
  Deamino-NAD+ <=> NAD+. ATP + Deamino-NAD+ + Ammonia <=> AMP + Diphosphate + NAD+ (R00189, EC 6.3.1.5). Catalysed by NAD+ synthase: A9176_04885.
  L-Leucine <=> 4-Methyl-2-oxopentanoate. L-Leucine + 2-Oxoglutarate <=> 4-Methyl-2-oxopentanoate + L-Glutamate (R01090, EC 2.6.1.42). Catalysed by branched-chain amino acid aminotransferase: A9176_07515.
  Enzyme N6-(dihydrolipoyl)lysine <=> Enzyme N6-(lipoyl)lysine. Enzyme N6-(dihydrolipoyl)lysine + NAD+ <=> Enzyme N6-(lipoyl)lysine + NADH + H+ (R07618, EC 1.8.1.4). Catalysed by dihydrolipoyl dehydrogenase: A9176_04550.
  D-Fructose 6-phosphate <=> D-Mannose 6-phosphate. D-Mannose 6-phosphate <=> D-Fructose 6-phosphate (R00772, EC 5.3.1.8). Catalysed by mannose-6-phosphate isomerase: A9176_03930.
  Anthraniloyl-CoA <=> 2-Methylquinolin-4-ol. Anthraniloyl-CoA + 2 Malonyl-CoA <=> 2-Methylquinolin-4-ol + 3 CO2 + 3 CoA (R12049, EC 2.3.1.-). Catalysed by acyl carrier protein: A9176_01120, A9176_04620.
  2-Dehydropantoate <=> (R)-Pantoate. (R)-Pantoate + NADP+ <=> 2-Dehydropantoate + NADPH + H+ (R02472, EC 1.1.1.169). Catalysed by 2-dehydropantoate 2-reductase: A9176_01655, A9176_08305.
  2-Oxo-3-hydroxy-4-phosphobutanoate <=> O-Phospho-4-hydroxy-L-threonine. O-Phospho-4-hydroxy-L-threonine + 2-Oxoglutarate <=> 2-Oxo-3-hydroxy-4-phosphobutanoate + L-Glutamate (R05085, EC 2.6.1.52). Catalysed by phosphoserine aminotransferase: A9176_05265.
  IMP <=> Inosine. IMP + H2O <=> Inosine + Orthophosphate (R01126, EC 3.1.3.5). Catalysed by 5'-nucleotidase: A9176_00025.
  AMP <=> Adenosine. AMP + H2O <=> Adenosine + Orthophosphate (R00183, EC 3.1.3.5). Catalysed by 5'-nucleotidase: A9176_00025.
  Inosine <=> Hypoxanthine. Inosine + Orthophosphate <=> Hypoxanthine + alpha-D-Ribose 1-phosphate (R01863, EC 2.4.2.1). Catalysed by purine-nucleoside phosphorylase: A9176_08440.
  Thiamin monophosphate <=> Thiamine. Thiamin monophosphate + H2O <=> Thiamine + Orthophosphate (R02135, EC 3.1.3.100). Catalysed by ribosome biogenesis GTPase / thiamine phosphate phosphatase: A9176_04985, A9176_06270.
  Thiamine <=> Thiamin diphosphate. ATP + Thiamine <=> AMP + Thiamin diphosphate (R00619, EC 2.7.6.2). Catalysed by thiamine pyrophosphokinase: A9176_04995.
  Ammonia <=> L-Glutamine. ATP + L-Glutamate + Ammonia <=> ADP + Orthophosphate + L-Glutamine (R00253, EC 6.3.1.2). Catalysed by glutamine synthetase: A9176_08005.
  N-(5-Phospho-D-ribosyl)anthranilate <=> 1-(2-Carboxyphenylamino)-1-deoxy-D-ribulose 5-phosphate (R03509, EC 5.3.1.24). Catalysed by phosphoribosylanthranilate isomerase: A9176_07235.
  L-Tyrosine <=> 3-(4-Hydroxyphenyl)pyruvate. L-Tyrosine + 2-Oxoglutarate <=> 3-(4-Hydroxyphenyl)pyruvate + L-Glutamate (R00734, EC 2.6.1.9). Catalysed by histidinol-phosphate aminotransferase: A9176_00360.
  Reduced FMN <=> FMN. Reduced FMN + NAD+ <=> FMN + NADH + H+ (R05705, EC 1.5.1.39). Catalysed by FMN reductase [NAD(P)H]: A9176_03925.
  Rhamnosyl-N-acetyl-glucosaminyl-decaprenyl diphosphate + UDP-alpha-D-galactofuranose <=> Glycolipid 3. UDP-alpha-D-galactofuranose + Rhamnosyl-N-acetyl-glucosaminyl-decaprenyl diphosphate <=> UDP + Glycolipid 3 (R12078, EC 2.4.1.287). Catalysed by rhamnopyranosyl-N-acetylglucosaminyl-diphospho-decaprenol beta-1,3/1,4-galactofuranosyltransferase: A9176_07010.
  Glycolipid 3 <=> Glycolipid 4. UDP-alpha-D-galactofuranose + Glycolipid 3 <=> UDP + Glycolipid 4 (R12079, EC 2.4.1.287). Catalysed by rhamnopyranosyl-N-acetylglucosaminyl-diphospho-decaprenol beta-1,3/1,4-galactofuranosyltransferase: A9176_07010.
  1D-myo-Inositol 3-phosphate <=> myo-Inositol. 1D-myo-Inositol 3-phosphate + H2O <=> myo-Inositol + Orthophosphate (R01187, EC 3.1.3.25). Catalysed by myo-inositol-1(or 4)-monophosphatase: A9176_07790.
  Dihydrolipoylprotein <=> Lipoylprotein. Dihydrolipoylprotein + NAD+ <=> Lipoylprotein + NADH + H+ (R03815, EC 1.8.1.4). Catalysed by dihydrolipoyl dehydrogenase: A9176_04550.
  1-Acyl-sn-glycerol 3-phosphate <=> Phosphatidate. Phosphatidate + CoA <=> 1-Acyl-sn-glycerol 3-phosphate + Acyl-CoA (R02241, EC 2.3.1.51). Catalysed by 1-acyl-sn-glycerol-3-phosphate acyltransferase: A9176_07365.
  (S)-1-Pyrroline-5-carboxylate <=> L-Proline. L-Proline + NAD+ <=> (S)-1-Pyrroline-5-carboxylate + NADH + H+ (R01248, EC 1.5.1.2). Catalysed by pyrroline-5-carboxylate reductase: A9176_03730.
  Phenylpyruvate <=> L-Phenylalanine. L-Phenylalanine + 2-Oxoglutarate <=> Phenylpyruvate + L-Glutamate (R00694, EC 2.6.1.9). Catalysed by histidinol-phosphate aminotransferase: A9176_00360.
  Prephenate <=> 3-(4-Hydroxyphenyl)pyruvate. Prephenate + NAD+ <=> 3-(4-Hydroxyphenyl)pyruvate + CO2 + NADH + H+ (R01728, EC 1.3.1.12). Catalysed by prephenate dehydrogenase: A9176_06100.
  Phosphatidate <=> CDP-diacylglycerol. CTP + Phosphatidate <=> Diphosphate + CDP-diacylglycerol (R01799, EC 2.7.7.41). Catalysed by phosphatidate cytidylyltransferase: A9176_05595.
  D-Glucose 1-phosphate <=> D-Glucose 6-phosphate (R08639, EC 5.4.2.2). Catalysed by phosphoglucomutase: A9176_00145.
  UDP-alpha-D-galactose <=> UDP-alpha-D-galactofuranose (R00505, EC 5.4.99.9). Catalysed by UDP-galactopyranose mutase: A9176_08070.
  D-Ribose 5-phosphate <=> 5-Phospho-alpha-D-ribose 1-diphosphate. ATP + D-Ribose 5-phosphate <=> AMP + 5-Phospho-alpha-D-ribose 1-diphosphate (R01049, EC 2.7.6.1). Catalysed by ribose-phosphate pyrophosphokinase: A9176_01750, A9176_05650.
  D-Ribose 5-phosphate + D-Glyceraldehyde 3-phosphate + L-Glutamine <=> Pyridoxal phosphate. D-Ribose 5-phosphate + D-Glyceraldehyde 3-phosphate + L-Glutamine <=> Pyridoxal phosphate + L-Glutamate + 3 H2O + Orthophosphate (R10089, EC 4.3.3.6). Catalysed by pyridoxal 5'-phosphate synthase pdxS subunit: A9176_02485; pyridoxal 5'-phosphate synthase pdxT subunit: A9176_02480.
  2-Oxoadipate <=> Glutaryl-CoA. 2-Oxoadipate + CoA + NAD+ <=> Glutaryl-CoA + CO2 + NADH + H+ (R01933, EC 1.2.1.-). Catalysed by dihydrolipoyl dehydrogenase: A9176_04550.
  Malonyl-[acyl-carrier protein] + Hexadecanoyl-[acp] <=> 3-Oxostearoyl-[acp]. Hexadecanoyl-[acp] + Malonyl-[acyl-carrier protein] <=> 3-Oxostearoyl-[acp] + Acyl-carrier protein + CO2 (R07762, EC 2.3.1.179). Catalysed by 3-oxoacyl-[acyl-carrier-protein] synthase II: A9176_01100.
  3-Oxostearoyl-[acp] <=> (3R)-3-Hydroxyoctadecanoyl-[acyl-carrier protein]. 3-Oxostearoyl-[acp] + NADPH + H+ <=> (3R)-3-Hydroxyoctadecanoyl-[acyl-carrier protein] + NADP+ (R07763, EC 1.1.1.100). Catalysed by 3-oxoacyl-[acyl-carrier protein] reductase: A9176_01105, A9176_06290.
  (3R)-3-Hydroxyoctadecanoyl-[acyl-carrier protein] <=> (2E)-Octadecenoyl-[acp]. (3R)-3-Hydroxyoctadecanoyl-[acyl-carrier protein] <=> (2E)-Octadecenoyl-[acp] + H2O (R07764, EC 2.3.1.-, 4.2.1.-). Catalysed by 3-hydroxyacyl-[acyl-carrier-protein] dehydratase: A9176_01090, A9176_01135.
  (2E)-Octadecenoyl-[acp] <=> Octadecanoyl-[acyl-carrier protein]. (2E)-Octadecenoyl-[acp] + NADH + H+ <=> Octadecanoyl-[acyl-carrier protein] + NAD+ (R07765, EC 1.3.1.9). Catalysed by enoyl-[acyl-carrier protein] reductase II: A9176_01115.
  Octanoic acid <=> [Lipoyl-carrier protein E2]-N6-octanoyl-L-lysine. ATP + Octanoic acid + Lipoyl-carrier protein E2 <=> [Lipoyl-carrier protein E2]-N6-octanoyl-L-lysine + AMP + Diphosphate (R12429, EC 6.3.1.20). Catalysed by lipoate---protein ligase: A9176_04530.
  Retinol <=> Retinal. Retinol + NAD+ <=> Retinal + NADH + H+ (R02124, EC 1.1.1.1). Catalysed by alcohol dehydrogenase, propanol-preferring: A9176_01860.
  CoA <=> Acyl-carrier protein. CoA + Apo-[acyl-carrier protein] <=> Adenosine 3',5'-bisphosphate + Acyl-carrier protein (R01625, EC 2.7.8.7). Catalysed by holo-[acyl-carrier protein] synthase: A9176_01495.
  Propanoyl-CoA <=> Propanoyl phosphate. Propanoyl-CoA + Orthophosphate <=> Propanoyl phosphate + CoA (R00921, EC 2.3.1.8). Catalysed by phosphate acetyltransferase: A9176_05175.
  Fumarate <=> L-Aspartate. L-Aspartate <=> Fumarate + Ammonia (R00490, EC 4.3.1.1). Catalysed by aspartate ammonia-lyase: aspA (A9176_01905).
  L-Glutamate <=> L-Glutamine. L-Glutamine + H2O <=> L-Glutamate + Ammonia (R00256, EC 3.5.1.2, 6.3.5.5). Catalysed by carbamoyl-phosphate synthase large subunit: A9176_07395, A9176_07940; carbamoyl-phosphate synthase small subunit: A9176_07400, A9176_07945; phosphoribosylformylglycinamidine synthase subunit PurQ / glutaminase: A9176_05475.
  2-Oxoglutaramate <=> 2-Oxoglutarate. 2-Oxoglutaramate + H2O <=> 2-Oxoglutarate + Ammonia (R00269, EC 3.5.1.3). Catalysed by omega-amidase: A9176_02620.
  L-Glutamate <=> D-Glutamate (R00260, EC 5.1.1.3). Catalysed by glutamate racemase: A9176_00085.
  Pyridoxine <=> Pyridoxine phosphate. ATP + Pyridoxine <=> ADP + Pyridoxine phosphate (R01909, EC 2.7.1.35). Catalysed by pyridoxine kinase: A9176_07155.
  Pyruvate <=> Acetyl phosphate. Pyruvate + Orthophosphate + Oxygen <=> Acetyl phosphate + Hydrogen peroxide + CO2 (R00207, EC 1.2.3.3). Catalysed by pyruvate oxidase: A9176_06265.
  Acetyl phosphate <=> Acetate. Acetyl phosphate + H2O <=> Acetate + Orthophosphate (R00317, EC 3.6.1.7). Catalysed by acylphosphatase: A9176_00635.
  Pyruvate <=> Acetyl-CoA. Pyruvate + CoA + NAD+ <=> Acetyl-CoA + CO2 + NADH + H+ (R00209, EC 1.2.1.104). Catalysed by pyruvate dehydrogenase E1 component subunit alpha: A9176_04535; pyruvate dehydrogenase E1 component subunit beta: A9176_04540; dihydrolipoyl dehydrogenase: A9176_04550; pyruvate dehydrogenase E2 component (dihydrolipoyllysine-residue acetyltransferase): A9176_04545.
  Pyruvate <=> (S)-Lactate. (S)-Lactate + NAD+ <=> Pyruvate + NADH + H+ (R00703, EC 1.1.1.27). Catalysed by L-lactate dehydrogenase: A9176_02895.
  Pyruvate <=> (R)-Lactate. (R)-Lactate + NAD+ <=> Pyruvate + NADH + H+ (R00704, EC 1.1.1.28). Catalysed by D-lactate dehydrogenase (quinone): A9176_07595; D-lactate dehydrogenase: A9176_00705, A9176_01555, A9176_02450.
  Pyruvate <=> L-Cysteine. L-Cysteine + H2O <=> Hydrogen sulfide + Pyruvate + Ammonia (R00782, EC 4.4.1.13). Catalysed by cysteine-S-conjugate beta-lyase: A9176_03805.
  L-Cystine <=> Thiocysteine. L-Cystine + H2O <=> Pyruvate + Ammonia + Thiocysteine (R02408, EC 4.4.1.13). Catalysed by cysteine-S-conjugate beta-lyase: A9176_03805.
  D-Alanine <=> D-Alanyl-D-alanine. ATP + 2 D-Alanine <=> ADP + Orthophosphate + D-Alanyl-D-alanine (R01150, EC 6.3.2.4). Catalysed by D-alanine-D-alanine ligase: A9176_01605.
  D-Alanine <=> O-D-Alanyl-poly(ribitol phosphate). ATP + D-Alanine + Poly(ribitol phosphate) <=> AMP + Diphosphate + O-D-Alanyl-poly(ribitol phosphate) (R02718, EC 6.1.1.13). Catalysed by D-alanine--poly(phosphoribitol) ligase subunit 1: A9176_00110; D-alanine--poly(phosphoribitol) ligase subunit 2: A9176_00100.
  Pyruvate <=> (R)-Lactate. (R)-Lactate + Quinone <=> Pyruvate + Hydroquinone (R11591, EC 1.1.5.12). Catalysed by D-lactate dehydrogenase (quinone): A9176_07595.
  Phosphoenolpyruvate <=> Pyruvate. Nucleoside triphosphate + Pyruvate <=> NDP + Phosphoenolpyruvate (R02320, EC 2.7.1.40). Catalysed by pyruvate kinase: A9176_06130.
  2-Oxoglutarate <=> Succinyl-CoA. 2-Oxoglutarate + CoA + NAD+ <=> Succinyl-CoA + CO2 + NADH + H+ (R08549, EC 1.2.1.105). Catalysed by dihydrolipoyl dehydrogenase: A9176_04550.
  D-Glutamate <=> D-Glutamine. D-Glutamine + H2O <=> D-Glutamate + Ammonia (R01579, EC 3.5.1.2). Catalysed by phosphoribosylformylglycinamidine synthase subunit PurQ / glutaminase: A9176_05475.
  (S)-Malate <=> (S)-Lactate. (S)-Malate <=> (S)-Lactate + CO2 (R11074, EC 4.1.1.101). Catalysed by malolactic enzyme: A9176_06315.
  2-Hydroxy-6-oxoocta-2,4,7-trienoate <=> 3-Vinylcatechol. 3-Vinylcatechol + Oxygen <=> 2-Hydroxy-6-oxoocta-2,4,7-trienoate (R05404, EC 1.13.11.2). Catalysed by catechol 2,3-dioxygenase: A9176_06685.
  GTP <=> Guanosine 3'-diphosphate 5'-triphosphate. ATP + GTP <=> AMP + Guanosine 3'-diphosphate 5'-triphosphate (R00429, EC 2.7.6.5). Catalysed by GTP diphosphokinase / guanosine-3',5'-bis(diphosphate) 3'-diphosphatase: A9176_07925; GTP pyrophosphokinase: A9176_08240.
  Guanosine 3'-diphosphate 5'-triphosphate <=> Guanosine 3',5'-bis(diphosphate). Guanosine 3'-diphosphate 5'-triphosphate + H2O <=> Guanosine 3',5'-bis(diphosphate) + Orthophosphate (R03409, EC 3.6.1.11, 3.6.1.40). Catalysed by exopolyphosphatase / guanosine-5'-triphosphate,3'-diphosphate pyrophosphatase: A9176_01425, A9176_03580, A9176_03590.
  Guanosine 3',5'-bis(diphosphate) <=> GDP. Guanosine 3',5'-bis(diphosphate) + H2O <=> GDP + Diphosphate (R00336, EC 3.1.7.2). Catalysed by GTP diphosphokinase / guanosine-3',5'-bis(diphosphate) 3'-diphosphatase: A9176_07925.
  GDP <=> GTP. GTP + Pyruvate <=> GDP + Phosphoenolpyruvate (R00430, EC 2.7.1.40). Catalysed by pyruvate kinase: A9176_06130.
  Guanine <=> GMP. GMP + Diphosphate <=> Guanine + 5-Phospho-alpha-D-ribose 1-diphosphate (R01229, EC 2.4.2.22, 2.4.2.8). Catalysed by hypoxanthine phosphoribosyltransferase: A9176_04005, A9176_05535; xanthine phosphoribosyltransferase: A9176_02580.
  Xanthine <=> Xanthosine 5'-phosphate. Xanthosine 5'-phosphate + Diphosphate <=> Xanthine + 5-Phospho-alpha-D-ribose 1-diphosphate (R02142, EC 2.4.2.22, 2.4.2.8). Catalysed by hypoxanthine phosphoribosyltransferase: A9176_04005, A9176_05535; xanthine phosphoribosyltransferase: A9176_02580.
  Xanthosine 5'-phosphate <=> Xanthosine. Xanthosine 5'-phosphate + H2O <=> Xanthosine + Orthophosphate (R02719, EC 3.1.3.5). Catalysed by 5'-nucleotidase: A9176_00025.
  Xanthosine <=> Xanthine. Xanthosine + Orthophosphate <=> Xanthine + alpha-D-Ribose 1-phosphate (R02297, EC 2.4.2.1). Catalysed by purine-nucleoside phosphorylase: A9176_08440.
  dGTP <=> dGMP. dGTP + H2O <=> dGMP + Diphosphate (R01855, EC 3.6.1.-). Catalysed by XTP/dITP diphosphohydrolase: A9176_00080, A9176_07195.
  Deoxyguanosine <=> dGMP. dGMP + H2O <=> Deoxyguanosine + Orthophosphate (R01968, EC 3.1.3.5). Catalysed by 5'-nucleotidase: A9176_00025.
  Deoxyguanosine <=> Guanine. Deoxyguanosine + Orthophosphate <=> Guanine + 2-Deoxy-D-ribose 1-phosphate (R01969, EC 2.4.2.1). Catalysed by purine-nucleoside phosphorylase: A9176_08440.
  Dihydrofolate <=> Folate. Dihydrofolate + NAD+ <=> Folate + NADH + H+ (R02235, EC 1.5.1.3). Catalysed by dihydrofolate reductase: A9176_05905.
  Folate <=> Tetrahydrofolate. Tetrahydrofolate + 2 NAD+ <=> Folate + 2 NADH + 2 H+ (R00937, EC 1.5.1.3). Catalysed by dihydrofolate reductase: A9176_05905.
  Folinic acid <=> 5,10-Methenyltetrahydrofolate. ATP + Folinic acid + H+ <=> ADP + Orthophosphate + 5,10-Methenyltetrahydrofolate (R02301, EC 6.3.3.2). Catalysed by 5-formyltetrahydrofolate cyclo-ligase: A9176_06200.
  Tetrahydrofolate <=> 10-Formyltetrahydrofolate. L-Methionyl-tRNA + 10-Formyltetrahydrofolate <=> Tetrahydrofolate + N-Formylmethionyl-tRNA (R03940, EC 2.1.2.9). Catalysed by methionyl-tRNA formyltransferase: A9176_04965.
  Tetrahydrofolate <=> 5,10-Methenyltetrahydrofolate. 5'-Phosphoribosylglycinamide + 5,10-Methenyltetrahydrofolate + H2O <=> 5'-Phosphoribosyl-N-formylglycinamide + Tetrahydrofolate (R04326, EC 2.1.2.2). Catalysed by phosphoribosylglycinamide formyltransferase 1: A9176_05495.
  Folate <=> Tetrahydrofolate. Tetrahydrofolate + 2 NADP+ <=> Folate + 2 NADPH + 2 H+ (R00940, EC 1.5.1.3). Catalysed by dihydrofolate reductase: A9176_05905.
  Dihydrofolate <=> Folate. Dihydrofolate + NADP+ <=> Folate + NADPH + H+ (R02236, EC 1.5.1.3). Catalysed by dihydrofolate reductase: A9176_05905.
  P1,P4-Bis(5'-adenosyl)tetraphosphate <=> ADP. P1,P4-Bis(5'-adenosyl)tetraphosphate + H2O <=> 2 ADP (R00125, EC 3.6.1.41). Catalysed by bis(5'-nucleosyl)-tetraphosphatase (symmetrical): A9176_00670.
  Adenosine <=> Adenine. Adenosine + Orthophosphate <=> Adenine + alpha-D-Ribose 1-phosphate (R01561, EC 2.4.2.1). Catalysed by purine-nucleoside phosphorylase: A9176_08440.
  AMP <=> Adenine. AMP + Diphosphate <=> Adenine + 5-Phospho-alpha-D-ribose 1-diphosphate (R00190, EC 2.4.2.7). Catalysed by adenine phosphoribosyltransferase: A9176_08285.
  dATP <=> dADP. dATP + Pyruvate <=> dADP + Phosphoenolpyruvate (R01138, EC 2.7.1.40). Catalysed by pyruvate kinase: A9176_06130.
  dADP <=> dAMP. ATP + dAMP <=> ADP + dADP (R01547, EC 2.7.4.3). Catalysed by adenylate kinase: A9176_03375.
  dAMP <=> Deoxyadenosine. dAMP + H2O <=> Deoxyadenosine + Orthophosphate (R02088, EC 3.1.3.5). Catalysed by 5'-nucleotidase: A9176_00025.
  Deoxyadenosine <=> Adenine. Deoxyadenosine + Orthophosphate <=> Adenine + 2-Deoxy-D-ribose 1-phosphate (R02557, EC 2.4.2.1). Catalysed by purine-nucleoside phosphorylase: A9176_08440.
  L-Methionine <=> L-Methionine S-oxide. L-Methionine + Thioredoxin disulfide + H2O <=> L-Methionine S-oxide + Thioredoxin (R02025, EC 1.8.4.14). Catalysed by L-methionine (R)-S-oxide reductase: A9176_04625.
  1-(5'-Phosphoribosyl)-5-amino-4-imidazolecarboxamide <=> 5-Amino-4-imidazolecarboxyamide. 1-(5'-Phosphoribosyl)-5-amino-4-imidazolecarboxamide + Diphosphate <=> 5-Amino-4-imidazolecarboxyamide + 5-Phospho-alpha-D-ribose 1-diphosphate (R04378, EC 2.4.2.7). Catalysed by adenine phosphoribosyltransferase: A9176_08285.
  Hypoxanthine <=> Adenine. Adenine + H2O <=> Hypoxanthine + Ammonia (R01244, EC 3.5.4.2). Catalysed by adenine deaminase: A9176_05580.
  Hypoxanthine <=> Deoxyinosine. Deoxyinosine + Orthophosphate <=> Hypoxanthine + 2-Deoxy-D-ribose 1-phosphate (R02748, EC 2.4.2.1). Catalysed by purine-nucleoside phosphorylase: A9176_08440.
  IMP <=> Hypoxanthine. IMP + Diphosphate <=> Hypoxanthine + 5-Phospho-alpha-D-ribose 1-diphosphate (R01132, EC 2.4.2.8). Catalysed by hypoxanthine phosphoribosyltransferase: A9176_04005, A9176_05535.
  Dimethylallyl diphosphate <=> tRNA containing 6-isopentenyladenosine. Dimethylallyl diphosphate + tRNA adenine <=> Diphosphate + tRNA containing 6-isopentenyladenosine (R01122, EC 2.5.1.75). Catalysed by tRNA dimethylallyltransferase: A9176_04580.
  alpha-D-Glucose <=> D-Fructose (R00878, EC 5.3.1.5). Catalysed by xylose isomerase: A9176_02250.
  D-Fructose <=> D-Fructose 6-phosphate. ATP + D-Fructose <=> ADP + D-Fructose 6-phosphate (R00760, EC 2.7.1.4). Catalysed by fructokinase: A9176_00870, A9176_07975.
  D-Fructose 1-phosphate <=> Glycerone phosphate. D-Fructose 1-phosphate <=> Glycerone phosphate + D-Glyceraldehyde (R02568, EC 4.1.2.13). Catalysed by fructose-bisphosphate aldolase, class II: A9176_07965.
  D-Mannose <=> D-Mannose 6-phosphate. Protein N(pi)-phospho-L-histidine + D-Mannose <=> Protein histidine + D-Mannose 6-phosphate (R02630, EC 2.7.1.191). Catalysed by mannose PTS system EIIAB component: A9176_03935; mannose PTS system EIIC component: A9176_03940; mannose PTS system EIID component: A9176_03945.
  D-Fructose <=> D-Fructose 1-phosphate. Protein N(pi)-phospho-L-histidine + D-Fructose <=> Protein histidine + D-Fructose 1-phosphate (R03232, EC 2.7.1.202). Catalysed by fructose PTS system EIIBC or EIIC component: A9176_00010.
  alpha-D-Glucose <=> beta-D-Glucose (R01602, EC 5.1.3.3). Catalysed by aldose 1-epimerase: A9176_00480, A9176_05735.
  beta-D-Glucose <=> beta-D-Glucose 6-phosphate. ATP + beta-D-Glucose <=> ADP + beta-D-Glucose 6-phosphate (R01600, EC 2.7.1.2). Catalysed by glucokinase: A9176_08090.
  alpha-D-Glucose <=> Dextrin. Dextrin + H2O <=> D-Glucose + Dextrin (R01791, EC 3.2.1.10). Catalysed by oligo-1,6-glucosidase: A9176_06680.
  alpha-D-Glucose 6-phosphate <=> alpha-D-Glucose. Protein N(pi)-phospho-L-histidine + D-Glucose <=> Protein histidine + alpha-D-Glucose 6-phosphate (R02738, EC 2.7.1.199). Catalysed by sugar PTS system EIIA component: A9176_07845.
  CMP <=> Cytidine. CMP + H2O <=> Cytidine + Orthophosphate (R00511, EC 3.1.3.5). Catalysed by 5'-nucleotidase: A9176_00025.
  Cytidine <=> Uridine. Cytidine + H2O <=> Uridine + Ammonia (R01878, EC 3.5.4.5). Catalysed by cytidine deaminase: A9176_00895.
  CMP <=> Cytidine. ATP + Cytidine <=> ADP + CMP (R00513, EC 2.7.1.48). Catalysed by uridine kinase: A9176_04675.
  CMP <=> Cytidine. UTP + Cytidine <=> UDP + CMP (R00516). Catalysed by uridine kinase: A9176_04675.
  CMP <=> Cytidine. GTP + Cytidine <=> GDP + CMP (R00517, EC 2.7.1.48). Catalysed by uridine kinase: A9176_04675.
  CMP <=> Cytidine. dATP + Cytidine <=> dADP + CMP (R01548). Catalysed by uridine kinase: A9176_04675.
  CMP <=> Cytidine. dGTP + Cytidine <=> dGDP + CMP (R02091). Catalysed by uridine kinase: A9176_04675.
  CMP <=> Cytidine. dCTP + Cytidine <=> dCDP + CMP (R02371). Catalysed by uridine kinase: A9176_04675.
  CMP <=> Cytidine. dUTP + Cytidine <=> dUDP + CMP (R02372). Catalysed by uridine kinase: A9176_04675.
  CDP <=> CMP. ATP + CMP <=> ADP + CDP (R00512, EC 2.7.4.25). Catalysed by CMP/dCMP kinase: A9176_05870.
  dUDP <=> dUMP. ATP + dUMP <=> ADP + dUDP (R02098, EC 2.7.4.9). Catalysed by dTMP kinase: A9176_03690.
  dUMP <=> dCMP. dCMP + H2O <=> dUMP + Ammonia (R01663, EC 3.5.4.12). Catalysed by dCMP deaminase: A9176_04405.
  L-Serine <=> 5,10-Methylenetetrahydromethanopterin. L-Serine + 5,6,7,8-Tetrahydromethanopterin <=> 5,10-Methylenetetrahydromethanopterin + Glycine + H2O (R09099, EC 2.1.2.1). Catalysed by glycine hydroxymethyltransferase: glyA.
  Hydroxyproline <=> L-1-Pyrroline-3-hydroxy-5-carboxylate. Hydroxyproline + NAD+ <=> L-1-Pyrroline-3-hydroxy-5-carboxylate + NADH + H+ (R03291, EC 1.5.1.2). Catalysed by pyrroline-5-carboxylate reductase: A9176_03730.
  Hydroxyproline <=> L-1-Pyrroline-3-hydroxy-5-carboxylate. Hydroxyproline + NADP+ <=> L-1-Pyrroline-3-hydroxy-5-carboxylate + NADPH + H+ (R03293, EC 1.5.1.2). Catalysed by pyrroline-5-carboxylate reductase: A9176_03730.
  alpha-D-Ribose 1-phosphate <=> D-Ribose 5-phosphate (R01057, EC 5.4.2.2, 5.4.2.7). Catalysed by phosphoglucomutase: A9176_00145; phosphopentomutase: A9176_08445.
  UMP <=> Uridine. UMP + H2O <=> Uridine + Orthophosphate (R00963, EC 3.1.3.5). Catalysed by 5'-nucleotidase: A9176_00025.
  UMP <=> Uracil. UMP + Diphosphate <=> Uracil + 5-Phospho-alpha-D-ribose 1-diphosphate (R00966, EC 2.4.2.9). Catalysed by uracil phosphoribosyltransferase: A9176_05130; pyrimidine operon attenuation protein / uracil phosphoribosyltransferase: A9176_07950.
  UMP <=> Uridine. UTP + Uridine <=> UDP + UMP (R00967). Catalysed by uridine kinase: A9176_04675.
  UMP <=> Uridine. GTP + Uridine <=> GDP + UMP (R00968, EC 2.7.1.48). Catalysed by uridine kinase: A9176_04675.
  UMP <=> Uridine. ITP + Uridine <=> IDP + UMP (R00970). Catalysed by uridine kinase: A9176_04675.
  UMP <=> Uridine. dGTP + Uridine <=> dGDP + UMP (R01880). Catalysed by uridine kinase: A9176_04675.
  UMP <=> Uridine. dTTP + Uridine <=> dTDP + UMP (R02097). Catalysed by uridine kinase: A9176_04675.
  UMP <=> Uridine. dCTP + Uridine <=> dCDP + UMP (R02327). Catalysed by uridine kinase: A9176_04675.
  UMP <=> Uridine. dUTP + Uridine <=> dUDP + UMP (R02332). Catalysed by uridine kinase: A9176_04675.
  Riboflavin <=> FMN. FMN + H2O <=> Riboflavin + Orthophosphate (R00548, EC 3.1.3.102). Catalysed by FMN hydrolase / 5-amino-6-(5-phospho-D-ribitylamino)uracil phosphatase: A9176_02415.
  Thiamin diphosphate <=> Thiamin monophosphate. Thiamin diphosphate + H2O <=> Thiamin monophosphate + Orthophosphate (R00615, EC 3.6.1.-). Catalysed by ribosome biogenesis GTPase / thiamine phosphate phosphatase: A9176_04985, A9176_06270.
  Thiamin diphosphate <=> Thiamin triphosphate. Thiamin diphosphate + ADP <=> Thiamin triphosphate + AMP (R11319, EC 2.7.4.3). Catalysed by adenylate kinase: A9176_03375.
  Inositol 1-phosphate <=> myo-Inositol. Inositol 1-phosphate + H2O <=> myo-Inositol + Orthophosphate (R01185, EC 3.1.3.25). Catalysed by myo-inositol-1(or 4)-monophosphatase: A9176_07790.
  Menaquinone <=> Menaquinol. Menaquinone + H+ + NADH <=> Menaquinol + NAD+ (R02964, EC 1.6.5.2). Catalysed by NAD(P)H dehydrogenase (quinone): A9176_06520.
  2-Polyprenyl-6-methoxy-1,4-benzoquinone <=> 2-Polyprenyl-3-methyl-6-methoxy-1,4-benzoquinone. 2-Polyprenyl-6-methoxy-1,4-benzoquinone + S-Adenosyl-L-methionine <=> 2-Polyprenyl-3-methyl-6-methoxy-1,4-benzoquinone + S-Adenosyl-L-homocysteine (R08774). Catalysed by demethylmenaquinone methyltransferase / 2-methoxy-6-polyprenyl-1,4-benzoquinol methylase: A9176_02800.
  Links Ubiquinol and Ubiquinone. 2 Ubiquinol + Oxygen + 4 H+ <=> 2 Ubiquinone + 2 H2O + 4 H+ (R11325, EC 7.1.1.7). Catalysed by cytochrome bd ubiquinol oxidase subunit I: A9176_04725; cytochrome bd ubiquinol oxidase subunit II: A9176_04730.
  meso-2,6-Diaminoheptanedioate <=> UDP-N-acetylmuramoyl-L-alanyl-gamma-D-glutamyl-meso-2,6-diaminopimelate. ATP + UDP-N-acetylmuramoyl-L-alanyl-D-glutamate + meso-2,6-Diaminoheptanedioate <=> ADP + Orthophosphate + UDP-N-acetylmuramoyl-L-alanyl-gamma-D-glutamyl-meso-2,6-diaminopimelate (R02788, EC 6.3.2.13). Catalysed by UDP-N-acetylmuramoyl-L-alanyl-D-glutamate--2,6-diaminopimelate ligase: A9176_07460.
  UDP-N-acetylmuramoyl-L-alanyl-gamma-D-glutamyl-meso-2,6-diaminopimelate <=> UDP-N-acetylmuramoyl-L-alanyl-D-glutamyl-6-carboxy-L-lysyl-D-alanyl-D-alanine. ATP + UDP-N-acetylmuramoyl-L-alanyl-gamma-D-glutamyl-meso-2,6-diaminopimelate + D-Alanyl-D-alanine <=> ADP + Orthophosphate + UDP-N-acetylmuramoyl-L-alanyl-D-glutamyl-6-carboxy-L-lysyl-D-alanyl-D-alanine (R04617, EC 6.3.2.10). Catalysed by UDP-N-acetylmuramoyl-tripeptide--D-alanyl-D-alanine ligase: A9176_00835.
  UDP-N-acetylmuramoyl-L-alanyl-D-glutamyl-6-carboxy-L-lysyl-D-alanyl-D-alanine <=> Undecaprenyl-diphospho-N-acetylmuramoyl-L-alanyl-D-glutamyl-meso-2,6-diaminopimeloyl-D-alanyl-D-alanine. UDP-N-acetylmuramoyl-L-alanyl-D-glutamyl-6-carboxy-L-lysyl-D-alanyl-D-alanine + di-trans,poly-cis-Undecaprenyl phosphate <=> UMP + Undecaprenyl-diphospho-N-acetylmuramoyl-L-alanyl-D-glutamyl-meso-2,6-diaminopimeloyl-D-alanyl-D-alanine (R05630, EC 2.7.8.13). Catalysed by phospho-N-acetylmuramoyl-pentapeptide-transferase: A9176_05050.
  Undecaprenyl-diphospho-N-acetylmuramoyl-L-alanyl-D-glutamyl-meso-2,6-diaminopimeloyl-D-alanyl-D-alanine <=> Undecaprenyl-diphospho-N-acetylmuramoyl-(N-acetylglucosamine)-L-alanyl-D-glutamyl-meso-2,6-diaminopimeloyl-D-alanyl-D-alanine. Undecaprenyl-diphospho-N-acetylmuramoyl-L-alanyl-D-glutamyl-meso-2,6-diaminopimeloyl-D-alanyl-D-alanine + UDP-N-acetyl-alpha-D-glucosamine <=> Undecaprenyl-diphospho-N-acetylmuramoyl-(N-acetylglucosamine)-L-alanyl-D-glutamyl-meso-2,6-diaminopimeloyl-D-alanyl-D-alanine + UDP (R05032, EC 2.4.1.227). Catalysed by UDP-N-acetylglucosamine--N-acetylmuramyl-(pentapeptide) pyrophosphoryl-undecaprenol N-acetylglucosamine transferase: A9176_05060.
  Sucrose <=> D-Glucose + D-Fructose. Sucrose + H2O <=> D-Fructose + D-Glucose (R00801, EC 3.2.1.10, 3.2.1.20, 3.2.1.26). Catalysed by oligo-1,6-glucosidase: A9176_06680; alpha-glucosidase: A9176_05760; beta-fructofuranosidase: A9176_07980.
  Sucrose <=> D-Glucose 1-phosphate. Sucrose + Orthophosphate <=> D-Fructose + D-Glucose 1-phosphate (R00803, EC 2.4.1.7). Catalysed by sucrose phosphorylase: A9176_00155.
  O-Succinyl-L-homoserine <=> 2-Oxobutanoate. O-Succinyl-L-homoserine + H2O <=> 2-Oxobutanoate + Succinate + Ammonia (R00999, EC 2.5.1.48). Catalysed by cystathionine gamma-synthase: A9176_03800.
  O-Succinyl-L-homoserine <=> L-Homocysteine. O-Succinyl-L-homoserine + Hydrogen sulfide <=> L-Homocysteine + Succinate (R01288, EC 2.5.1.48). Catalysed by cystathionine gamma-synthase: A9176_03800.

Name of this pathway: Metabolic pathways - Leuconostoc garlicum
KEGG pathway lgc01100
